Path2Models BMID000000142562: Glycerolipid metabolism
Organism: Mycoplasma genitalium M6282
4 reactions and 4 genes.
The model assigns no subsystems; reactions are grouped by the KEGG pathway of their KEGG reaction, so a group may be only a fragment of its pathway. Arrows are two-way because the pipeline did not curate directions.

1. acyl-CoA:1-acyl-sn-glycerol-3-phosphate 2-O-acyltransferase, EC 2.3.1.51
   a 1,2-diacylglycerol-3-phosphate + CoA <=> 1-acyl-sn-glycerol 3-phosphate + acyl-CoA  (intracellular)
   Genes: CM3_01345

2. acyl-CoA:sn-glycerol-3-phosphate 1-O-acyltransferase, EC 2.3.1.15
   CoA + 1-acyl-sn-glycerol 3-phosphate <=> acyl-CoA + sn-glycerol 3-phosphate(2-)  (intracellular)
   Genes: CM3_01550 or CM3_02330

3. ATP:glycerol 3-phosphotransferase, EC 2.7.1.30
   H(+) + sn-glycerol 3-phosphate(2-) + ADP <=> ATP + alditol  (intracellular)
   Genes: CM3_00215

4. sn-glycerol-3-phosphate phosphohydrolase, EC 3.1.3.21
   H2O + sn-glycerol 3-phosphate(2-) <=> alditol + phosphate  (intracellular)
   Genes: CM3_00215

Genes: CM3_01345, CM3_01550, CM3_02330, CM3_00215